Pseudomonas_putida_KT2440_SEED_model (Fxe/biomodels), a genome-scale metabolic model of Pseudomonas putida KT2440: subsystems with one or two reactions
The model file names no subsystems; reactions are grouped by the subsystem or pathway that their identifiers have in BiGG, VMH, KEGG or MetaCyc, so a group may be only a fragment of its pathway.

Biosynthesis of siderophore group nonribosomal peptides
1. Isochorismate pyruvate-hydrolase, EC 3.3.2.1
   H2O + Isochorismate -> Pyruvate + 2,3-Dihydroxy-2,3-dihydrobenzoate  (cytosol_0)
   Genes: PP_2233 or PP_1826 or PP_3806

thiocyanate degradation II
1. thiocyanate aminohydrolase, EC 3.5.5.8
   H2O + 2 H+ + Thiocyanate <-> NH3 + Carbonyl sulfide  (cytosol_0)
   Genes: PP_2584

Flavone and flavonol biosynthesis
1. UDP apiose apigenin 7 O beta D glucoside 2 O beta D apiofuranosyltransferase, EC 2.4.2.25
   UDP-apiose + Cosmetin <-> UDP + Apiin  (cytosol_0)
   Genes: PP_0833
2. S Adenosyl L methionine 5 7 4 trihydroxyflavone 4 O methyltransferase, EC 2.1.1.75
   S-Adenosyl-L-methionine + Apigenin <-> S-Adenosyl-homocysteine + H+ + Acacetin  (cytosol_0)
   Genes: NP_744878.1 or PP_5365

tetrahydropteridine recycling
1. 5 6 7 8 tetrahydropteridine NAD plus oxidoreductase, EC 1.5.1.34
   NAD + Tetrahydropteridine <-> NADH + H+ + Dihydropteridine  (cytosol_0)
   Genes: NP_744580.1
2. 5 6 7 8 tetrahydropteridine NADP plus oxidoreductase, EC 1.5.1.34
   NADP + Tetrahydropteridine <-> NADPH + H+ + Dihydropteridine  (cytosol_0)
   Genes: NP_744580.1

superpathway of purines degradation in plants
1. Guanosine aminohydrolase, EC 3.5.4.15
   H2O + H+ + Guanosine <-> NH3 + Xanthosine  (cytosol_0)
   Genes: PP_5014 or NP_747115.1

homospermidine biosynthesis
1. Spermidine putrescine 4 aminobutyltransferase propane 1 3 diamine forming, EC 2.5.1.44, 2.5.1.45
   Putrescine + Spermidine <-> 1,3-Propanediamine + Homospermidine  (cytosol_0)
   Genes: NP_742820.1 or NP_746703.1 or PP_0659

glycerol-3-phosphate to cytochrome bo oxidase electron transfer
1. sn glycerol 3 phosphate ubiquinone 8 oxidoreductase, EC 1.1.5.3, 1.1.99.5
   Glycerol-3-phosphate + Ubiquinone-8 -> Glycerone-phosphate + Ubiquinol-8  (cytosol_0)
   Genes: NP_743234.1 or PP_1073
2. anaerobic glycerol 3 phosphate dehydrogenase, EC 1.1.5.3, 1.1.99.5
   Glycerol-3-phosphate + 2-Demethylmenaquinone 8 -> Glycerone-phosphate + 2-Demethylmenaquinol 8  (cytosol_0)
   Genes: PP_1073 or NP_743234.1

superpathway of (Kdo)2-lipid A biosynthesis
1. D arabinose 5 phosphate aldose ketose isomerase, EC 5.3.1.13
   D-Arabinose5-phosphate <-> D-Ribulose5-phosphate  (cytosol_0)
   Genes: PP_0957 or PP_1806 or NP_743961.1

Ethylbenzene degradation
1. 2-Hydroxy-6-oxo-octa-2,4-dienoate acylhydrolase, EC 3.7.1.-
   H2O + 2-Hydroxy-6-oxo-octa-2,4-dienoate <-> H+ + Propionate + Oxopent-4-enoate  (cytosol_0)
   Genes: PP_4826

(aminomethyl)phosphonate degradation
1. diphosphate phosphohydrolase, EC 3.6.1.1
   H2O + PPi -> 2 Phosphate + H+  (cytosol_0)
   Genes: PP_0538 or NP_742701.1

Lipid A-core biosynthesis (E. coli K-12)
1. heptosyltransferase I (LPS core synthesis), EC 2.4.-.-
   3 H+ + kdo2-lipid a + ADP-L-glycero-D-manno-heptose <-> ADP + heptosyl-kdo2-lipidA  (cytosol_0)
   Genes: PP_0342
2. heptosyltransferase II (LPS core synthesis), EC 2.-.-.-
   ADP-L-glycero-D-manno-heptose + heptosyl-kdo2-lipidA <-> ADP + heptosyl-heptosyl-kdo2-lipidA  (cytosol_0)
   Genes: PP_0341

L-idonate degradation
1. D-Gluconate:NAD+ 5-oxidoreductase, EC 1.1.1.69
   NAD + GLCN <-> NADH + H+ + 5-Dehydrogluconate  (cytosol_0)
   Genes: PP_2794 or PP_1951
2. D-Gluconate:NADP+ 5-oxidoreductase, EC 1.1.1.69
   NADP + GLCN <-> NADPH + H+ + 5-Dehydrogluconate  (cytosol_0)
   Genes: PP_1951 or PP_2794

kievitone detoxification
1. Kievitone-hydrate hydro-lyase, EC 4.2.1.95
   Kievitone hydrate <-> H2O + Kievitone  (cytosol_0)
   Genes: PP_2339

anaerobic aromatic compound degradation (Thauera aromatica)
1. rxn03872, EC 3.1.2.-, 3.7.1.21
   H2O + 6-Oxo-2-hydroxycyclohexane-1-carboxyl-CoA <-> H+ + 3-Hydroxypimelyl-CoA  (cytosol_0)
   Genes: PP_1617

iron reduction and absorption
1. Fe2 plus NAD plus oxidoreductase, EC 1.16.1.7
   NAD + H+ + 2 Fe2+ <-> NADH + 2 fe3  (cytosol_0)
   Genes: PP_1210

pyruvate fermentation to opines
1. N D 1 carboxyethyl beta alanine NAD plus oxidoreductase beta alanine forming, EC 1.5.1.26
   H2O + NAD + beta-Alanopine <-> NADH + Pyruvate + H+ + beta-Alanine  (cytosol_0)
   Genes: NP_747233.1 or PP_5132

Carbon fixation pathways in prokaryotes
1. 3S citryl CoA oxaloacetate lyase acetyl CoA forming, EC 4.1.3.34
   (3S)-Citryl-CoA <-> Acetyl-CoA + Oxaloacetate + H+  (cytosol_0)
   Genes: PP_1917
2. Succinate:(acceptor) oxidoreductase, EC 1.3.99.1
   Fumarate + FADH2 -> FAD + Succinate + H+  (cytosol_0)
   Genes: PP_4193 or PP_4192 or ((NP_746308.1 or PP_4191) and PP_4190 and unknown gene)

N-methyl-Δ1-pyrrolinium cation biosynthesis
1. rxn03639, EC 1.4.3.21, 1.4.3.22
   H2O + O2 + N-Methylputrescine <-> NH3 + H2O2 + 4-Methylaminobutanal  (cytosol_0)
   Genes: PP_4155

Cyanoamino acid metabolism
1. (5-Glutamyl)-peptide:amino-acid 5-glutamyltransferase, EC 2.3.2.2
   L-Glutamate + L-3-Cyanoalanine <-> H2O + gamma-Glutamyl-beta-cyanoalanine  (cytosol_0)
   Genes: PP_3535 or NP_746768.1 or PP_4659
2. (Z)-phenylacetaldehyde-oxime hydro-lyase, EC 4.99.1.7
   (Z)-Phenylacetaldehyde oxime <-> H2O + Benzyl cyanide  (cytosol_0)
   Genes: NP_745855.1 or PP_5269 or PP_3722 or NP_747370.1

Monoterpenoid biosynthesis
1. limonene NADPH oxygen oxidoreductase 6 hydroxylating, EC 1.14.13.80, 1.14.14.53
   NADPH + O2 + H+ + (+)-Limonene <-> H2O + NADP + (+)-trans-Carveol  (cytosol_0)
   Genes: NP_746934.1

fructan biosynthesis
1. sucrose sucrose 1 beta D fructosyltransferase, EC 2.4.1.99
   2 Sucrose <-> D-Glucose + 1F-beta-D-Fructosylsucrose  (cytosol_0)
   Genes: PP_4868 or NP_746973.1

Steroid hormone biosynthesis
1. 3beta-Hydroxyandrost-5-en-17-one 3-sulfate sulfohydrolase, EC 3.1.6.2
   H2O + Dehydroepiandrosterone sulfate <-> Sulfate + H+ + DHA  (cytosol_0)
   Genes: NP_742247.1 or PP_0077

glycerol degradation I
1. glycerol transport in/out via diffusion reversible
   Glycerol [cytosol_0] <-> Glycerol [extracellular_0]
   Genes: PP_1076

citrate lyase activation
1. ATP 3 dephospho CoA 5 triphosphoribosyltransferase, EC 2.4.2.52, 2.7.8.25
   ATP + Dephospho-CoA <-> Adenine + 2'-(5''-triphosphoribosyl)-3'-dephospho-CoA  (cytosol_0)
   Genes: PP_4997 or NP_742907.1 or PP_0746

Butirosin and neomycin biosynthesis
1. FMNH2:NAD+ oxidoreductase, EC 1.5.1.-, 1.5.1.29, 1.5.1.39
   NADH + FMN + 2 H+ -> NAD + FMNH2  (cytosol_0)
   Genes: PP_0236 or NP_744908.2 or PP_2764

catechol degradation to beta-ketoadipate
1. 2,5-Dihydro-5-oxofuran-2-acetate lyase (decyclizing), EC 5.5.1.1
   Muconolactone <-> H+ + cis,cis-Muconate  (cytosol_0)
   Genes: PP_3715
2. 5 oxo 2 5 dihydrofuran 2 acetate delta3 delat2 isomerase, EC 5.3.3.4
   Muconolactone <-> 3-oxoadipate-enol-lactone  (cytosol_0)
   Genes: PP_3714

superpathway of phospholipid biosynthesis I (bacteria)
1. acyl CoA sn glycerol 3 phosphate 1 O acyltransferase, EC 2.3.1.15
   Glycerol-3-phosphate + strcoa -> CoA + 1-octadecanoyl-sn-glycerol 3-phosphate  (cytosol_0)
   Genes: (NP_743677.1 or NP_742558.1 or PP_1520) or (PP_1912 and PP_0391)

Clavulanic acid biosynthesis
1. rxn03762, EC 2.5.1.66
   L-Arginine + Glyceraldehyde3-phosphate <-> Phosphate + H+ + L-N2-(2-Carboxyethyl)arginine  (cytosol_0)
   Genes: NP_743125.1 or PP_0964

acetyl-CoA fermentation to butanoate II
1. (S)-3-Hydroxybutanoyl-CoA:NADP+ oxidoreductase, EC 1.1.1.157, 1.1.1.36
   NADP + 3-Hydroxybutanoyl-CoA <-> NADPH + 2 H+ + Acetoacetyl-CoA  (cytosol_0)
   Genes: PP_0302 or NP_745885.1 or PP_3755

Arachidonic acid metabolism
1. Glutathione: 15-HPETE oxidoreductase, EC 1.11.1.9
   2 GSH + 15(S)-HPETE <-> H2O + Oxidized glutathione + 15(S)-HETE  (cytosol_0)
   Genes: PP_1686 or NP_743843.1 or NP_742938.1
2. Glutathione: 5-HPETE oxidoreductase, EC 1.11.1.9
   2 GSH + 5(S)-HPETE <-> H2O + Oxidized glutathione + 5-HETE  (cytosol_0)
   Genes: PP_1686 or NP_742938.1 or NP_743843.1

(S)-reticuline biosynthesis I
1. S-Adenosyl-L-methionine:(RS)-norcoclaurine 6-O-methyltransferase, EC 2.1.1.128
   S-Adenosyl-L-methionine + Norcoclaurine <-> S-Adenosyl-homocysteine + H+ + Coclaurine  (cytosol_0)
   Genes: NP_746931.1

rutin degradation
1. quercetin:oxygen 2,3-oxidoreductase (decyclizing), EC 1.13.11.24
   O2 + H+ + Quercetin <-> CO + 2-Protocatechoylphloroglucinolcarboxylate  (cytosol_0)
   Genes: NP_744709.1 or NP_745542.1

Lipoic acid metabolism
1. ATP:lipoate adenylyltransferase, EC 2.7.7.63
   ATP + Lipoate <-> PPi + Lipoyl-AMP  (cytosol_0)
   Genes: PP_0423

succinoglycan biosynthesis
1. UDP galactose:undecaprenyl-phosphate galactose phosphotransferase, EC 2.7.8.6
   UDP-galactose + Undecaprenylphosphate <-> UMP + alpha-D-Galactosyl-diphosphoundecaprenol  (cytosol_0)
   Genes: PP_3142

Indole alkaloid biosynthesis
1. S Adenosyl L methionine 16 methoxy 2 3 dihydro 3 hydroxytabersonine N methyltransferase, EC 2.1.1.99
   S-Adenosyl-L-methionine + 16-Methoxy-2,3-dihydro-3-hydroxytabersonine <-> S-Adenosyl-homocysteine + H+ + Deacetoxyvindoline  (cytosol_0)
   Genes: NP_746808.1 or PP_4699

D-Arginine and D-ornithine metabolism
1. ornithine racemase, EC 5.1.1.10, 5.1.1.12, 5.1.1.9
   Ornithine <-> D-Ornithine  (cytosol_0)
   Genes: PP_2047 or PP_2136
2. arginine racemase, EC 5.1.1.9
   L-Arginine <-> D-Arginine  (cytosol_0)
   Genes: PP_2136 or PP_2047

DDT degradation
1. rxn06905, EC 3.7.1.-
   H2O + 6-Oxo-2-hydroxy-7-(4'-chlorophenyl)-3,8,8-trichloroocta-2E,4E,7E- trienoate <-> H+ + 2-(4'-Chlorophenyl)-3,3-dichloropropenoate + 2-Hydroxy-3-chloropenta-2,4-dienoate  (cytosol_0)
   Genes: PP_4826

Selenocompound metabolism
1. ATP:selenide, water phosphotransferase, EC 2.7.9.3
   H2O + ATP + Selenide <-> Phosphate + AMP + 2 H+ + Selenophosphate  (cytosol_0)
   Genes: (PP_0823 or NP_742984.1) or NP_747010.1
2. selenophosphate L seryl tRNASec selenium transferase, EC 2.9.1.1
   H+ + Selenophosphate + L-Seryl-tRNA(Sec) <-> Phosphate + L-Selenocysteinyl-tRNA(Sec)  (cytosol_0)
   Genes: NP_743288.1 or NP_743456.1

superoxide radicals degradation
1. Superoxide:superoxide oxidoreductase, EC 1.15.1.1
   2 H+ + 2 O2- -> O2 + H2O2  (cytosol_0)
   Genes: PP_0946 or PP_0915

superpathway of chorismate metabolism
1. GTP 7,8-8,9-dihydrolase, EC 3.5.4.16
   H2O + GTP -> Formate + H+ + 7,8-Dihydroneopterin 3'-triphosphate  (cytosol_0)
   Genes: (PP_1823 or PP_2512) or PP_3324

choline-O-sulfate degradation
1. Choline sulfate sulfohydrolase, EC 3.1.6.6
   H2O + Choline sulfate -> Sulfate + H+ + Choline  (cytosol_0)
   Genes: PP_0077 or NP_742247.1

TCA cycle VII (acetate-producers)
1. FAD dependent malate dehydrogenase, EC 1.1.5.4, 1.1.99.16
   L-Malate + Ubiquinone-8 -> Oxaloacetate + Ubiquinol-8  (cytosol_0)
   Genes: NP_742912.1 or NP_743411.3 or PP_0751 or PP_2925 or NP_745069.1 or PP_1251

Biosynthesis of vancomycin group antibiotics
1. 3 5 dihydroxyphenylacetyl CoA oxygen oxidoreductase 3 5 dihydroxyphenylglyoxylate forming, EC 1.13.11.80
   O2 + 3,5-Dihydroxyphenylacetyl-CoA <-> CoA + 2 H+ + 3,5-Dihydroxyphenylglyoxylate  (cytosol_0)
   Genes: NP_746075.1

Dioxin degradation
1. salicylate NADH oxygen oxidoreductase 1 hydroxylating decarboxylating, EC 1.14.13.1
   NADH + O2 + 2 H+ + SALC -> H2O + NAD + CO2 + Catechol  (cytosol_0)
   Genes: PP_3944
2. 2-Hydroxy-6-oxo-(2'-aminophenyl)-hexa-2,4-dienoate benzoylhydrolase, EC 3.7.1.-, 3.7.1.13
   H2O + 2-Hydroxy-6-oxo-(2'-aminophenyl)-hexa-2,4-dienoate <-> H+ + Anthranilate + Oxopent-4-enoate  (cytosol_0)
   Genes: PP_4826

rubber biosynthesis
1. Farnesyl diphosphate Isopentenyl diphosphate farnesyl cistransferase, EC 2.5.1.-
   Isopentenyldiphosphate + Farnesyldiphosphate -> PPi + H+ + trans,trans,cis-Geranylgeranyl diphosphate  (cytosol_0)
   Genes: PP_1595

L-lysine biosynthesis V
1. rxn04660, EC 3.5.1.-
   H2O + N2-Acetyl-L-lysine <-> Acetate + L-Lysine  (cytosol_0)
   Genes: NP_745781.2
2. rxn04658, EC 1.2.1.-
   NADPH + H+ + N2-Acetyl-L-aminoadipyl-delta-phosphate -> NADP + Phosphate + N2-Acetyl-L-aminoadipate semialdehyde  (cytosol_0)
   Genes: NP_744143.1 or NP_744140.1 or PP_1989 or PP_1147

sophoraflavanone G biosynthesis
1. dimethylallyl-diphosphate:leachianone-G 2''-dimethylallyltransferase, EC 2.5.1.71
   DMAPP + Leachianone G <-> PPi + H+ + Sophoraflavanone G  (cytosol_0)
   Genes: PP_4895

D-galacturonate degradation II
1. D galacturonate NAD plus 1 oxidoreductase, EC 1.1.1.203
   H2O + NAD + D-Galacturonate <-> NADH + 2 H+ + D-Mucic acid  (cytosol_0)
   Genes: NP_743331.1 or PP_1171

formaldehyde oxidation II (glutathione-dependent)
1. S-(hydroxymethyl)glutathione:NADP+ oxidoreductase, EC 1.1.1.284
   NADP + S-(Hydroxymethyl)glutathione <-> NADPH + H+ + S-Formylglutathione  (cytosol_0)
   Genes: NP_743773.1 or PP_1616

heterolactic fermentation
1. rxn11040, EC 1.1.1.343, 1.1.1.44
   NAD + 6-Phospho-D-gluconate <-> NADH + CO2 + D-Ribulose5-phosphate  (cytosol_0)
   Genes: PP_4043

superpathway of phospholipid biosynthesis II (plants)
1. CTP:N-methylethanolamine-phosphate cytidylyltransferase, EC 2.7.7.57
   CTP + N-Methylethanolamine phosphate <-> PPi + CDP-N-methylethanolamine  (cytosol_0)
   Genes: NP_743771.1 or PP_1614

ATP biosynthesis
1. F1 ATPase, EC 3.6.3.14, 7.1.2.2
   ADP [cytosol_0] + Phosphate [cytosol_0] + 4 H+ [extracellular_0] <-> H2O [cytosol_0] + ATP [cytosol_0] + 3 H+ [cytosol_0]
   Genes: PP_5414 and unknown gene and NP_747520.1 and unknown gene and PP_5415 and PP_5412 and PP_5413 and PP_5416 and unknown gene

Stilbenoid, diarylheptanoid and gingerol biosynthesis
1. Malonyl-CoA:cinnamoyl-CoA malonyltransferase (cyclizing), EC 2.3.1.146
   3 H+ + 3 Malonyl-CoA + Cinnamoyl-CoA <-> 4 CoA + 4 CO2 + Pinosylvin  (cytosol_0)
   Genes: PP_0756

adenosylcobalamin biosynthesis II (aerobic)
1. S-adenosyl-L-methionine:uroporphyrinogen-III C-methyltransferase, EC 2.1.1.107
   S-Adenosyl-L-methionine + UroporphyrinogenIII <-> S-Adenosyl-homocysteine + H+ + Precorrin 1  (cytosol_0)
   Genes: PP_3999 or PP_2090
2. S-adenosyl-L-methionine:precorrin-1 C-methyltransferase, EC 2.1.1.107
   S-Adenosyl-L-methionine + Precorrin 1 <-> S-Adenosyl-homocysteine + Precorrin 2  (cytosol_0)
   Genes: PP_2090 or PP_3999

D-Alanine metabolism
1. alanine racemase, EC 5.1.1.1
   L-Alanine <-> D-Alanine  (cytosol_0)
   Genes: NP_745855.1 or PP_5269 or PP_3722 or NP_747370.1

Penicillin and cephalosporin biosynthesis
1. Penicillin hydrolase, EC 3.5.2.6
   H2O + Penam <-> H+ + Penicilloic acid  (cytosol_0)
   Genes: NP_745020.1 or PP_2876

L-carnitine degradation II
1. Carnitine:NAD+ 3-oxidoreductase, EC 1.1.1.108
   NAD + Carnitine <-> NADH + H+ + 3-Dehydrocarnitine  (cytosol_0)
   Genes: PP_0302

superpathway of methylglyoxal degradation
1. D-lactate dehydrogenase, EC 1.1.-.-, 1.1.2.4, 1.1.5.-
   D-Lactate + Ubiquinone-8 -> Pyruvate + Ubiquinol-8  (cytosol_0)
   Genes: PP_1649 or NP_743806.1 or NP_746845.1

polymyxin resistance
1. 4 deoxy 4 formamido L arabinose phosphoundecaprenol amidohydrolase, EC 3.5.1.-
   H2O + Undecaprenyl phosphate alpha-L-Ara4FN <-> Formate + Undecaprenyl phosphate alpha-L-Ara4N  (cytosol_0)
   Genes: NP_745781.2

aerobic respiration I (cytochrome c)
1. dihydronicotinamide adenine dinucleotide coenzyme Q reductase, EC 1.6.5.2, 1.6.5.3, 1.6.5.9
   NADH + H+ + Ubiquinone-8 -> NAD + Ubiquinol-8  (cytosol_0)
   Genes: PP_2867 or NP_742787.1 or PP_0626
2. fumarate reductase complex ie FRD involved in anaerobic respiration repressed in aerobic respiration, EC 1.3.5.1, 1.3.99.1
   Succinate + Ubiquinone-8 <-> Fumarate + Ubiquinol-8  (cytosol_0)
   Genes: (NP_746308.1 or PP_4191) or (PP_4193 and PP_4192 and unknown genes or (PP_4190 and (NP_746308.1 or PP_4191))

acetoin degradation
1. acetyl CoA acetoin O acetyltransferase, EC 2.3.1.190
   NAD + CoA + ACTN <-> NADH + Acetyl-CoA + H+ + Acetaldehyde  (cytosol_0)
   Genes: unknown gene and PP_0554 and PP_0553 and PP_0555

Carotenoid biosynthesis
1. violaxanthin-neoxanthin isomerase (epoxide-opening), EC 5.3.99.9
   Violaxanthin <-> Neoxanthin  (cytosol_0)
   Genes: NP_746053.1
2. violaxanthin neoxanthin isomerase epoxide opening, EC 5.3.99.9
   9'-cis-Neoxanthin <-> 9-cis-Violaxanthin  (cytosol_0)
   Genes: NP_746053.1

ophiobolin F biosynthesis
1. geranylgeranyl diphosphate isopentenyl diphosphate transtransferase, EC 2.5.1.81
   Isopentenyldiphosphate + Geranylgeranyl diphosphate -> PPi + H+ + pendp  (cytosol_0)
   Genes: NP_742848.1

enterobacterial common antigen biosynthesis
1. UDP N acetyl D glucosamine undecaprenyl phosphate N acetyl D glucosamine phosphotransferase, EC 2.7.8.33
   UDP-N-acetylglucosamine + Undecaprenylphosphate <-> UMP + Undecaprenyl diphospho N-acetyl-glucosamine  (cytosol_0)
   Genes: PP_1804

Metabolism of xenobiotics by cytochrome P450
1. Trichloroethanol:NAD+ oxidoreductase, EC 1.1.1.1
   NADH + H+ + Chloral hydrate <-> H2O + NAD + Trichloroethanol  (cytosol_0)
   Genes: PP_2049 or NP_745969.1 or NP_743877.1 or NP_745106.1 or NP_745097.1 or NP_744199.1 or PP_4760 or PP_2650 or NP_746866.1 or PP_2426 or NP_743971.1 or PP_2803 or NP_745132.1 or PP_3839 or NP_744971.1 or PP_2682 or NP_747311.1

Glycosphingolipid biosynthesis - ganglio series
1. CMP N acetylneuraminate alpha N acetylneuraminyl 2 3 beta D galactoside alpha 2 8 N acetylneuraminyltransferase, EC 2.4.99.8
   CMP-N-acetylneuraminate + GM3 <-> CMP + H+ + GD3  (cytosol_0)
   Genes: PP_0528

L-methionine salvage from L-homocysteine
1. S methylmethionine homocysteine transmethylase, EC 2.1.1.10
   Homocysteine + S-Methyl-L-methionine <-> 2 L-Methionine + H+  (cytosol_0)
   Genes: PP_0658 or PP_2776

long-chain fatty acid activation
1. acyl coenzyme A ligase, EC 6.2.1.3
   ATP + CoA + ocdca -> PPi + AMP + H+ + strcoa  (cytosol_0)
   Genes: PP_3458 or PP_4549 or PP_4220 or NP_744188.2 or PP_4243 or PP_2563 or PP_2709 or PP_4550 or PP_2038 or PP_4219 or PP_3015 or PP_2766
2. acyl coenzyme A ligase, EC 6.2.1.3
   ATP + CoA + Myristic acid -> PPi + AMP + H+ + Myristoyl-CoA  (cytosol_0)
   Genes: PP_3458 or PP_4549 or PP_4220 or PP_2563 or PP_4243 or NP_744188.2 or PP_4550 or PP_2709 or PP_3015 or PP_2038 or PP_4219 or PP_2766

L-valine degradation I
1. isobutyryl CoA dehydrogenase, EC 1.3.8.-
   FADH2 + Methacrylyl-CoA -> FAD + H+ + Isobutyryl-CoA  (cytosol_0)
   Genes: PP_2214

Sesquiterpenoid and triterpenoid biosynthesis
1. 2E 6E farnesyl diphosphate lyase 3E 6E alpha farnesene forming, EC 4.2.3.46
   Farnesyldiphosphate <-> PPi + H+ + alpha-Farnesene  (cytosol_0)
   Genes: NP_743985.1 or PP_1830

superpathway of cytosolic glycolysis (plants), pyruvate dehydrogenase and TCA cycle
1. 2 Oxoglutarate dehydrogenase complex, EC 1.2.1.M9, 1.2.4.2, 1.8.1.4
   NAD + CoA + 2-Oxoglutarate <-> NADH + CO2 + Succinyl-CoA  (cytosol_0)
   Genes: PP_4189 or PP_4187 or PP_4188

Styrene degradation
1. AMID5, EC 3.5.1.4
   H2O + Acrylamide -> NH3 + Acrylate  (cytosol_0)
   Genes: PP_0859 or PP_4463 or PP_0382 or PP_3846

arsenic detoxification (mammals)
1. arsenite transporter via uniport
   Arsenite [cytosol_0] <-> Arsenite [extracellular_0]
   Genes: PP_1929 or PP_2717

superpathway of histidine, purine, and pyrimidine biosynthesis
1. S dihydroorotate quinone oxidoreductase, EC 1.3.3.1, 1.3.5.2
   S-Dihydroorotate + Ubiquinone-8 -> Orotate + Ubiquinol-8  (cytosol_0)
   Genes: PP_2095 or NP_744245.1

Polyketide sugar unit biosynthesis
1. dTDP-4-amino-4,6-dideoxy-D-glucose ammonia-lyase(dTDP-3-oxo-4,6-dideoxy-D-glucose-forming), EC 4.3.1.-
   dTDP-4-amino-4,6-dideoxy-D-glucose <-> NH3 + dTDP-3-oxo-4,6-dideoxy-D-glucose  (cytosol_0)
   Genes: PP_3533 or PP_3190 or NP_745670.1 or PP_4431 or NP_746544.1

L-cysteine degradation III
1. 3-mercaptopyruvate:cyanide sulfurtransferase, EC 2.8.1.2
   HCN + Mercaptopyruvate <-> Pyruvate + H+ + Thiocyanate  (cytosol_0)
   Genes: NP_742529.1 or PP_0362

superpathway of purine nucleotides de novo biosynthesis II
1. glycinamide ribonucleotide transformylase, EC 2.1.2.-
   ATP + Formate + GAR -> ADP + Phosphate + H+ + N-Formyl-GAR  (cytosol_0)
   Genes: PP_1457

pentose phosphate pathway (oxidative branch) I
1. D glucose 6 phosphate NADP plus 1 oxidoreductase, EC 1.1.1.363, 1.1.1.49
   NADP + D-glucose-6-phosphate <-> NADPH + H+ + 6-phospho-D-glucono-1-5-lactone  (cytosol_0)
   Genes: PP_4042 or PP_1022 or PP_5351

beta-alanine biosynthesis II
1. Propanoate:CoA ligase (AMP-forming), EC 6.2.1.1, 6.2.1.17
   ATP + CoA + Propionate <-> PPi + AMP + H+ + Propionyl-CoA  (cytosol_0)
   Genes: PP_2351

2'-deoxymugineic acid phytosiderophore biosynthesis
1. S adenosyl L methionine S adenosyl L methionine 3 amino 3 carboxypropyltransferase, EC 2.5.1.43
   3 S-Adenosyl-L-methionine <-> 4 H+ + 3 5-Methylthioadenosine + Nicotianamine  (cytosol_0)
   Genes: PP_4571 or PP_1113